One subsystem of AGORA2 Escherichia coli BCE001 MS16, a genome-scale metabolic model of Escherichia coli BCE001 MS16, version 2.01: 4 reactions and 4 genes.

- Dimethylallyl diphosphate + Isopentenyl diphosphate => Geranyl diphosphate + Diphosphate in the cytosol. Dimethylallyltranstransferase (EC 2.5.1.1), encoded by (WP_000347237.1 or ECBCE001MS16_RS01390) and ECBCE001MS16_RS16920 and unknown genes.
- Geranyl diphosphate + Isopentenyl diphosphate => Farnesyl diphosphate + Diphosphate in the cytosol. Geranyltranstransferase (EC 2.5.1.10), encoded by (ECBCE001MS16_RS16920 and (WP_000347237.1 or ECBCE001MS16_RS01390) and unknown genes or (ECBCE001MS16_RS01390 or WP_000347237.1).
- Farnesyl diphosphate + Isopentenyl diphosphate => 2-trans,6-trans,10-trans-geranylgeranyl diphosphate(3-) + Diphosphate in the cytosol. Farnesyltranstransferase (EC 2.5.1.29), encoded by ECBCE001MS16_RS16920.
- Farnesyl diphosphate + Isopentenyl diphosphate => Diphosphate + trans,trans,cis-Geranylgeranyl diphosphate in the cytosol. Farnesyltranstransferase (Trans, Trans, Cis-Geranylgeranyl Diphosphate-Generating) (EC 2.5.1.-), encoded by ECBCE001MS16_RS00275.

Subsystem: Cholesterol metabolism